De Novo Triacylglycerol Biosynthesis TG(21:0/i-17:0/i-12:0) (SMP0035825, PW036727)

Organism: Homo sapiens
Category: Metabolic

Description
A triglyceride (TG, triacylglycerol, TAG, or triacylglyceride) is an ester derived from glycerol and three fatty acids. Triglycerides are the main constituents of body fat in humans and other animals, as well as vegetable fat. They are also present in the blood to enable the bidirectional transference of adipose fat and blood glucose from the liver, and are a major component of human skin oils. (Wikipedia) De novo biosynthesis of triglycerides is also known as the phosphatidic acid pathway, and it is mainly associated with the liver and adipose tissue. All membrane-localized enzymes are coloured dark green in the image. First, dihydroxyacetone phosphate (or glycerone phosphate) from glycolysis is used by the cytosolic enzyme glycerol-3-phosphate dehydrogenase [NAD(+)] to synthesize sn-glycerol 3-phosphate. Second, the mitochondrial outer membrane enzyme glycerol-3-phosphate acyltransferase esterifies an acyl-group to the sn-1 position of sn-glycerol 3-phosphate to form 1-acyl-sn-glycerol 3-phosphate (lysophosphatidic acid or LPA). The next three steps are localized to the endoplasmic reticulum membrane. The enzyme 1-acyl-sn-glycerol-3-phosphate acyltransferase converts LPA into phosphatidic acid (1,2-diacyl-sn-glycerol 3-phosphate) by esterifying an acyl-group to the sn-2 position of the glycerol backbone. Next, magnesium-dependent phosphatidate phosphatase catalyzes the conversion of phosphatidic acid into diacylglycerol. Last, the enzyme diacylglycerol O-acyltransferase synthesizes triacylglycerol from diacylglycerol and a fatty acyl-CoA.

Reactions
1. NADH + Dihydroxyacetone phosphate + Hydrogen Ion => NAD + Glycerol 3-phosphate; catalyst: Glycerol-3-phosphate dehydrogenase [NAD(+)], cytoplasmic (GPD1)
2. Heneicosanoyl-CoA + Glycerol 3-phosphate => Coenzyme A + LPA(21:0/0:0); catalyst: Glycerol-3-phosphate acyltransferase 1, mitochondrial (GPAM)
3. LPA(21:0/0:0) + Isoheptadecanoyl-CoA => Coenzyme A + PA(21:0/i-17:0); catalyst: 1-acyl-sn-glycerol-3-phosphate acyltransferase alpha (AGPAT1)
4. Water + PA(21:0/i-17:0) => DG(21:0/i-17:0/0:0) + Phosphate; catalyst: Phosphatidate phosphatase LPIN1 (LPIN1)
5. DG(21:0/i-17:0/0:0) + Isododecanoyl-CoA => Coenzyme A + TG(21:0/i-17:0/i-12:0); catalyst: Diacylglycerol O-acyltransferase 1 (DGAT1)

Linked pathways
Glycolysis via Dihydroxyacetone phosphate

Proteins
Glycerol-3-phosphate acyltransferase 1, mitochondrial (GPAM, Q9HCL2); Glycerol-3-phosphate dehydrogenase [NAD(+)], cytoplasmic (GPD1, P21695); 1-acyl-sn-glycerol-3-phosphate acyltransferase alpha (AGPAT1, Q99943); Diacylglycerol O-acyltransferase 1 (DGAT1, O75907); Phosphatidate phosphatase LPIN1 (LPIN1, Q14693)

Metabolites
Coenzyme A; DG(21:0/i-17:0/0:0); Dihydroxyacetone phosphate; Glycerol 3-phosphate; Heneicosanoyl-CoA; Hydrogen Ion; Isododecanoyl-CoA; Isoheptadecanoyl-CoA; LPA(21:0/0:0); NAD; NADH; PA(21:0/i-17:0); Phosphate; TG(21:0/i-17:0/i-12:0); Water

References
PMID 18238778, PMID 21873652, PMID 16214399, PMID 8944226, PMID 24549054, PMID 7772607, PMID 14702039, PMID 17974005